One subsystem of iCre1355_hetero (FarukEfe/McMasterU-iGEM-2025-Modelling), a genome-scale metabolic model of Chlamydomonas reinhardtii: 3 reactions and 3 genes.

1. dihydropyrimidine dehydrogenase (NADP+)
   5,6-dihydrouracil + NADP+ ⇌ Uracil + NADPH + H+  (cytosol)
   Genes: Cre13.g578750.t1.2

2. dihydropyrimidinase, EC 3.5.2.2
   5,6-dihydrouracil + H2O ⇌ N-Carbamoyl-beta-alanine  (cytosol)
   Genes: Cre02.g097000.t1.2

3. beta-ureidopropionase, EC 3.5.1.6
   N-Carbamoyl-beta-alanine + H2O + H+ → beta-Alanine + CO2 + Ammonium  (cytosol)
   Genes: Cre01.g022650.t1.2

Genes: Cre13.g578750.t1.2, Cre02.g097000.t1.2, Cre01.g022650.t1.2

Subsystem: beta-Alanine metabolism;Pyrimidine metabolism